A KEGG organism pathway
Organism: Physeter macrocephalus (sperm whale) (Eukaryotes > Animals > Mammals > Artiodactyla)
Projected from a reference pathway through KEGG orthologs, so not all of it need apply to this organism.

Reaction sequence 1:
(1) Oxaloacetate + Acetyl-CoA => Citrate. Citrate + CoA <=> Acetyl-CoA + H2O + Oxaloacetate (R00351, EC 2.3.3.1). Catalysed by citrate synthase: CS (102980839).
(2) Citrate => Isocitrate. Citrate <=> cis-Aconitate + H2O (R01325, EC 4.2.1.3). Catalysed by aconitate hydratase: ACO1 (102976741), ACO2 (102980300). Then: Isocitrate <=> cis-Aconitate + H2O (R01900, EC 4.2.1.3). Catalysed by aconitate hydratase: ACO1, ACO2. Alternatively: Citrate <=> Isocitrate (R01324, EC 4.2.1.3). Catalysed by aconitate hydratase: ACO1, ACO2.
(3) Isocitrate => 2-Oxoglutarate. Isocitrate + NADP+ <=> Oxalosuccinate + NADPH + H+ (R01899, EC 1.1.1.42). Catalysed by isocitrate dehydrogenase: IDH1 (102977669), IDH2 (102996350). Then: Oxalosuccinate <=> 2-Oxoglutarate + CO2 (R00268, EC 1.1.1.42). Catalysed by isocitrate dehydrogenase: IDH1, IDH2. Alternatively: Isocitrate + NADP+ <=> 2-Oxoglutarate + CO2 + NADPH + H+ (R00267, EC 1.1.1.42). Catalysed by isocitrate dehydrogenase: IDH1, IDH2. Alternatively: Isocitrate + NAD+ <=> 2-Oxoglutarate + CO2 + NADH + H+ (R00709, EC 1.1.1.41). Catalysed by isocitrate dehydrogenase (NAD+): IDH3A (102976006), IDH3G (102976733), IDH3B (102985418).

Further reactions:
3-Methyl-2-oxobutanoic acid <=> L-Valine. L-Valine + 2-Oxoglutarate <=> 3-Methyl-2-oxobutanoic acid + L-Glutamate (R01214, EC 2.6.1.42). Catalysed by branched-chain amino acid aminotransferase: BCAT2 (102974023), BCAT1 (102974255).
(S)-3-Methyl-2-oxopentanoic acid <=> L-Isoleucine. L-Isoleucine + 2-Oxoglutarate <=> (S)-3-Methyl-2-oxopentanoic acid + L-Glutamate (R02199, EC 2.6.1.42). Catalysed by branched-chain amino acid aminotransferase: BCAT2, BCAT1.
L-Glutamate => N-Acetyl-L-glutamate. Acetyl-CoA + L-Glutamate <=> CoA + N-Acetyl-L-glutamate (R00259, EC 2.3.1.1). Catalysed by N-acetylglutamate synthase: NAGS (102977441).
N-Acetylornithine => L-Ornithine. N-Acetylornithine + H2O <=> Acetate + L-Ornithine (R00669, EC 3.5.1.14). Catalysed by aminoacylase: 102982112, 112064954.
2-Oxoglutarate <=> L-Glutamate. L-Alanine + 2-Oxoglutarate <=> Pyruvate + L-Glutamate (R00258, EC 2.6.1.2). Catalysed by alanine transaminase: GPT2 (102977573), GPT (112062611).
Links 2-Oxoglutarate + L-Phenylalanine and L-Glutamate + Phenylpyruvate. L-Phenylalanine + 2-Oxoglutarate <=> Phenylpyruvate + L-Glutamate (R00694, EC 2.6.1.1). Catalysed by aspartate aminotransferase, cytoplasmic: GOT1 (102989668); aspartate aminotransferase, mitochondrial: GOT2 (102991113).
Links 2-Oxoglutarate + L-Tyrosine and L-Glutamate + 3-(4-Hydroxyphenyl)pyruvate. L-Tyrosine + 2-Oxoglutarate <=> 3-(4-Hydroxyphenyl)pyruvate + L-Glutamate (R00734, EC 2.6.1.1). Catalysed by aspartate aminotransferase, cytoplasmic: GOT1; aspartate aminotransferase, mitochondrial: GOT2.
2-Oxoglutarate => Succinyl-CoA. 2-Oxoglutarate + CoA + NAD+ <=> Succinyl-CoA + CO2 + NADH + H+ (R08549, EC 1.2.1.105). Catalysed by 2-oxoglutarate dehydrogenase E1 component: OGDHL (102973923), 102979662; dihydrolipoyl dehydrogenase: DLD (102996392); 2-oxoglutarate dehydrogenase E2 component (dihydrolipoamide succinyltransferase): DLST (102978511).
2-Oxoadipate => Glutaryl-CoA. 2-Oxoadipate + CoA + NAD+ <=> Glutaryl-CoA + CO2 + NADH + H+ (R01933, EC 1.2.1.-). Catalysed by dihydrolipoyl dehydrogenase: DLD; 2-oxoglutarate dehydrogenase E2 component (dihydrolipoamide succinyltransferase): DLST; 2-oxoadipate dehydrogenase E1 component: DHTKD1 (102985620).
2-Oxoadipate <=> L-2-Aminoadipate. L-2-Aminoadipate + 2-Oxoglutarate <=> 2-Oxoadipate + L-Glutamate (R01939, EC 2.6.1.39). Catalysed by kynurenine/2-aminoadipate aminotransferase: AADAT (102981051), 102995891.
Pyruvate => Acetyl-CoA. Pyruvate + CoA + NAD+ <=> Acetyl-CoA + CO2 + NADH + H+ (R00209, EC 1.2.1.104). Catalysed by pyruvate dehydrogenase E1 component subunit alpha: PDHA2 (102986441), PDHA1 (102988053); pyruvate dehydrogenase E1 component subunit beta: PDHB (102988097); dihydrolipoyl dehydrogenase: DLD; pyruvate dehydrogenase E2 component (dihydrolipoyllysine-residue acetyltransferase): DLAT (102996558).
3-Methyl-2-oxobutanoic acid => 2-Methylpropanoyl-CoA. 3-Methyl-2-oxobutanoic acid + CoA + NAD+ <=> 2-Methylpropanoyl-CoA + CO2 + NADH + H+ (R01210, EC 1.2.1.25). Catalysed by 2-oxoisovalerate dehydrogenase E1 component subunit alpha: BCKDHA (102976890); 2-oxoisovalerate dehydrogenase E1 component subunit beta: BCKDHB (102993749); dihydrolipoyl dehydrogenase: DLD; 2-oxoisovalerate dehydrogenase E2 component (dihydrolipoyl transacylase): DBT (102995876).
2-Oxobutanoate <=> (S)-2-Aminobutanoate. (S)-2-Aminobutanoate + 2-Oxoglutarate <=> 2-Oxobutanoate + L-Glutamate (R10991, EC 2.6.1.42). Catalysed by branched-chain amino acid aminotransferase: BCAT2, BCAT1.
2-Oxobutanoate <=> (S)-2-Aminobutanoate. L-Alanine + 2-Oxobutanoate <=> Pyruvate + (S)-2-Aminobutanoate (R10992, EC 2.6.1.44). Catalysed by alanine-glyoxylate transaminase / (R)-3-amino-2-methylpropionate-pyruvate transaminase: AGXT2 (102974755).
(S)-3-Methyl-2-oxopentanoic acid => (S)-2-Methylbutanoyl-CoA. (S)-3-Methyl-2-oxopentanoic acid + CoA + NAD+ <=> (S)-2-Methylbutanoyl-CoA + CO2 + NADH + H+ (R03171, EC 1.2.1.25). Catalysed by 2-oxoisovalerate dehydrogenase E1 component subunit alpha: BCKDHA; 2-oxoisovalerate dehydrogenase E1 component subunit beta: BCKDHB; dihydrolipoyl dehydrogenase: DLD; 2-oxoisovalerate dehydrogenase E2 component (dihydrolipoyl transacylase): DBT.
Oxaloacetate <=> L-Aspartate. L-Aspartate + 2-Oxoglutarate <=> Oxaloacetate + L-Glutamate (R00355, EC 2.6.1.1). Catalysed by aspartate aminotransferase, cytoplasmic: GOT1; aspartate aminotransferase, mitochondrial: GOT2.
4-Methyl-2-oxopentanoate <=> L-Leucine. L-Leucine + 2-Oxoglutarate <=> 4-Methyl-2-oxopentanoate + L-Glutamate (R01090, EC 2.6.1.42). Catalysed by branched-chain amino acid aminotransferase: BCAT2, BCAT1.
4-Methyl-2-oxopentanoate => 3-Methylbutanoyl-CoA. 4-Methyl-2-oxopentanoate + CoA + NAD+ <=> 3-Methylbutanoyl-CoA + CO2 + NADH + H+ (R01651, EC 1.2.1.25). Catalysed by 2-oxoisovalerate dehydrogenase E1 component subunit alpha: BCKDHA; 2-oxoisovalerate dehydrogenase E1 component subunit beta: BCKDHB; dihydrolipoyl dehydrogenase: DLD; 2-oxoisovalerate dehydrogenase E2 component (dihydrolipoyl transacylase): DBT.
L-Alanine <=> Pyruvate. L-Alanine + Glyoxylate <=> Pyruvate + Glycine (R00369, EC 2.6.1.44). Catalysed by alanine-glyoxylate transaminase / (R)-3-amino-2-methylpropionate-pyruvate transaminase: AGXT2; alanine-glyoxylate transaminase / serine-glyoxylate transaminase / serine-pyruvate transaminase: AGXT (102979403).
Links 2-Oxo-5-methylthiopentanoic acid and Homomethionine. 2-Oxo-5-methylthiopentanoic acid + L-Amino acid <=> Homomethionine + 2-Oxo acid (R08622, EC 2.6.1.-). Catalysed by branched-chain amino acid aminotransferase: BCAT2, BCAT1.
Links 2-Oxo-6-methylthiohexanoic acid and Dihomomethionine. 2-Oxo-6-methylthiohexanoic acid + L-Amino acid <=> Dihomomethionine + 2-Oxo acid (R08626, EC 2.6.1.-). Catalysed by branched-chain amino acid aminotransferase: BCAT2, BCAT1.

Name of this pathway: 2-Oxocarboxylic acid metabolism - Physeter macrocephalus (sperm whale)
KEGG pathway pcad01210
Class: Pathway map

2-Oxocarboxylic acids, also called 2-oxo acids and alpha-keto acids, are the most elementary set of metabolites that includes pyruvate (2-oxopropanoate), 2-oxobutanoate, oxaloacetate (2-oxosuccinate) and 2-oxoglutarate. This diagram illustrates the architecture of chain extension and modification reaction modules for 2-oxocarboxylic acids. The chain extension module RM001 is a tricarboxylic pathway where acetyl-CoA derived carbon is used to extend the chain length by one. The chain modification modules RM002 (including RM032) and RM033, together with a reductive amination step (RC00006 or RC00036), generate basic and branched-chain amino acids, respectively. The modification module RM030 is used in the biosynthesis of glucosinolates, a class of plant secondary metabolites, for conversion to oxime followed by addition of thio-glucose moiety. Furthermore, the chain extension from 2-oxoadipate to 2-oxosuberate is followed by coenzyme B biosynthesis in methonogenic archaea.

Modules complete in this genome:
Lysine degradation, lysine => saccharopine => acetoacetyl-CoA (M00032)
Citrate cycle, first carbon oxidation, oxaloacetate => 2-oxoglutarate (M00010)
Citrate cycle, second carbon oxidation, 2-oxoglutarate => oxaloacetate (M00011)
Pyruvate oxidation, pyruvate => acetyl-CoA (M00307)
